One subsystem of 40518.0 (lanl/friendlyNets), a genome-scale metabolic model of Ruminococcus bromii: 6 reactions and 7 genes.
The model file names no subsystems; reactions are grouped by the subsystem or pathway that their identifiers have in BiGG, VMH, KEGG or MetaCyc, so a group may be only a fragment of its pathway.

1. ATP:2-dehydro-3-deoxy-D-gluconate 6-phosphotransferase, EC 2.7.1.178, 2.7.1.45
   2-keto-3-deoxygluconate + ATP => 2-Keto-3-deoxy-6-phosphogluconate + ADP + H+  (cytosol)
   Genes: WP_117886351.1

2. sedoheptulose-7-phosphate:D-glyceraldehyde-3-phosphate glyceronetransferase, EC 2.2.1.2
   D-fructose-6-phosphate + D-Erythrose4-phosphate => Glyceraldehyde3-phosphate + Sedoheptulose7-phosphate  (cytosol)

3. Sedoheptulose-7-phosphate:D-glyceraldehyde-3-phosphate glycolaldehyde transferase, EC 2.2.1.1
   Sedoheptulose7-phosphate + Glyceraldehyde3-phosphate <=> ribose-5-phosphate + D-Xylulose5-phosphate  (cytosol)
   Genes: WP_117886532.1 or WP_015522803.1

4. D-ribose-5-phosphate aldose-ketose-isomerase, EC 5.3.1.6
   ribose-5-phosphate <=> D-Ribulose5-phosphate  (cytosol)
   Genes: WP_021882811.1

5. D-Ribulose-5-phosphate 3-epimerase, EC 5.1.3.1
   D-Ribulose5-phosphate <=> D-Xylulose5-phosphate  (cytosol)
   Genes: WP_015523246.1 or WP_117886394.1

6. ATP:D-ribose-5-phosphate diphosphotransferase, EC 2.7.6.1
   ATP + ribose-5-phosphate <=> AMP + H+ + PRPP  (cytosol)
   Genes: WP_046433109.1

Genes: WP_021882811.1, WP_117886351.1, WP_015523246.1, WP_117886394.1, WP_046433109.1, WP_117886532.1, WP_015522803.1

Subsystem: Pentose phosphate pathway